Cardiolipin Biosynthesis CL(18:4(6Z,9Z,12Z,15Z)/16:1(9Z)/18:0/18:4(6Z,9Z,12Z,15Z)) (SMP0659821)

Organism: Rattus norvegicus
Category: Metabolite Pathway / Metabolic
Propagated by homology from SMP0219287

Description:
Cardiolipin (CL) is an important component of the inner mitochondrial membrane where it constitutes about 20% of the total lipid composition. It is essential for the optimal function of numerous enzymes that are involved in mitochondrial energy metabolism (Wikipedia). Cardiolipin biosynthesis occurs mainly in the mitochondria, but there also exists an alternative synthesis route for CDP-diacylglycerol that takes place in the endoplasmic reticulum. This second route may supplement this pathway. All membrane-localized enzymes are coloured dark green in the image. First, dihydroxyacetone phosphate (or glycerone phosphate) from glycolysis is used by the cytosolic enzyme glycerol-3-phosphate dehydrogenase [NAD(+)] to synthesize sn-glycerol 3-phosphate. Second, the mitochondrial outer membrane enzyme glycerol-3-phosphate acyltransferase esterifies an acyl-group to the sn-1 position of sn-glycerol 3-phosphate to form 1-acyl-sn-glycerol 3-phosphate (lysophosphatidic acid or LPA). Third, the enzyme 1-acyl-sn-glycerol-3-phosphate acyltransferase converts LPA into phosphatidic acid (PA or 1,2-diacyl-sn-glycerol 3-phosphate) by esterifying an acyl-group to the sn-2 position of the glycerol backbone. PA is then transferred to the inner mitochondrial membrane to continue cardiolipin synthesis. Fourth, magnesium-dependent phosphatidate cytidylyltransferase catalyzes the conversion of PA into CDP-diacylglycerol. Fifth, CDP-diacylglycerol--glycerol-3-phosphate 3-phosphatidyltransferase synthesizes phosphatidylglycerophosphate (PGP). Sixth, phosphatidylglycerophosphatase and protein-tyrosine phosphatase dephosphorylates PGP to form phosphatidylglycerol (PG). Last, cardiolipin synthase catalyzes the synthesis of cardiolipin by transferring a phosphatidyl group from a second CDP-diacylglycerol to PG. It requires a divalent metal cation cofactor.

References:
PMID 15057822, PMID 22673903, PMID 15489334, PMID 15632090